Nucleotide metabolism - Burkholderia thailandensis 2002721723
KEGG pathway btq01232
Organism: Burkholderia thailandensis 2002721723 (Prokaryotes > Bacteria > Betaproteobacteria > Burkholderia)
Projected from a reference pathway through KEGG orthologs, so not all of it need apply to this organism.
Class: Pathway map

## Deoxyribonucleotide biosynthesis, ADP/GDP/CDP/UDP => dATP/dGTP/dCTP/dUTP (module M00053, complete in this genome)
1. ADP => dADP. dADP + Thioredoxin disulfide + H2O <=> Thioredoxin + ADP (R02017, EC 1.17.4.1). Catalysed by ribonucleoside-diphosphate reductase alpha chain: BTQ_2775, BTQ_5219, BTQ_5602; ribonucleoside-diphosphate reductase beta chain: BTQ_2774.
2. dADP <=> dATP. ATP + dADP <=> ADP + dATP (R01137, EC 2.7.4.6). Catalysed by nucleoside-diphosphate kinase: BTQ_1688.
3. New starting compound: GDP => dGDP. dGDP + Thioredoxin disulfide + H2O <=> GDP + Thioredoxin (R02019, EC 1.17.4.1). Catalysed by ribonucleoside-diphosphate reductase alpha chain: BTQ_2775, BTQ_5219, BTQ_5602; ribonucleoside-diphosphate reductase beta chain: BTQ_2774.
4. dGDP <=> dGTP. ATP + dGDP <=> ADP + dGTP (R01857, EC 2.7.4.6). Catalysed by nucleoside-diphosphate kinase: BTQ_1688.
5. New starting compound: CDP => dCDP. dCDP + Thioredoxin disulfide + H2O <=> Thioredoxin + CDP (R02024, EC 1.17.4.1). Catalysed by ribonucleoside-diphosphate reductase alpha chain: BTQ_2775, BTQ_5219, BTQ_5602; ribonucleoside-diphosphate reductase beta chain: BTQ_2774.
6. dCDP <=> dCTP. ATP + dCDP <=> ADP + dCTP (R02326, EC 2.7.4.6). Catalysed by nucleoside-diphosphate kinase: BTQ_1688.
7. New starting compound: UDP <=> dUDP. dUDP + Thioredoxin disulfide + H2O <=> Thioredoxin + UDP (R02018, EC 1.17.4.1). Catalysed by ribonucleoside-diphosphate reductase alpha chain: BTQ_2775, BTQ_5219, BTQ_5602; ribonucleoside-diphosphate reductase beta chain: BTQ_2774.
8. dUDP <=> dUTP. ATP + dUDP <=> ADP + dUTP (R02331, EC 2.7.4.6). Catalysed by nucleoside-diphosphate kinase: BTQ_1688.

## Pyrimidine deoxyribonucleotide biosynthesis, UDP => dTTP (module M00938, complete in this genome)
1. UDP <=> dUDP. Reaction R02018 (BTQ_2775, BTQ_5219, BTQ_5602, BTQ_2774), as in step 7 of module M00053.
2. dUDP <=> dUTP. Reaction R02331 (BTQ_1688), as in step 8 of module M00053.
3. dUTP => dUMP. dUTP + H2O <=> dUMP + Diphosphate (R02100, EC 3.6.1.23). Catalysed by dUTP diphosphatase: dut (BTQ_787).
4. dUMP => dTMP. dUMP + 5,10-Methylenetetrahydrofolate <=> Dihydrofolate + dTMP (R02101, EC 2.1.1.45). Catalysed by thymidylate synthase: thyA (BTQ_2240), BTQ_4587.
5. dTMP => dTDP. ATP + dTMP <=> ADP + dTDP (R02094, EC 2.7.4.9). Catalysed by dTMP kinase: tmk (BTQ_1761).
6. dTDP <=> dTTP. ATP + dTDP <=> ADP + dTTP (R02093, EC 2.7.4.6). Catalysed by nucleoside-diphosphate kinase: BTQ_1688.

## Guanine ribonucleotide biosynthesis, IMP => GDP,GTP (module M00050, complete in this genome)
1. IMP => Xanthosine 5'-phosphate. IMP + NAD+ + H2O <=> Xanthosine 5'-phosphate + NADH + H+ (R01130, EC 1.1.1.205). Catalysed by IMP dehydrogenase: guaB (BTQ_1854).
2. Xanthosine 5'-phosphate => GMP. ATP + Xanthosine 5'-phosphate + Ammonia <=> AMP + Diphosphate + GMP (R01230, EC 6.3.5.2). Catalysed by GMP synthase (glutamine-hydrolysing): BTQ_18, guaA (BTQ_1852). Alternatively: ATP + Xanthosine 5'-phosphate + L-Glutamine + H2O <=> AMP + Diphosphate + GMP + L-Glutamate (R01231, EC 6.3.5.2). Catalysed by GMP synthase (glutamine-hydrolysing): BTQ_18, guaA.
3. GMP <=> GDP. ATP + GMP <=> ADP + GDP (R00332, EC 2.7.4.8). Catalysed by guanylate kinase: gmk (BTQ_2334).
4. GDP <=> GTP. ATP + GDP <=> ADP + GTP (R00330, EC 2.7.4.6). Catalysed by nucleoside-diphosphate kinase: BTQ_1688.

## Pyrimidine ribonucleotide biosynthesis, UMP => UDP/UTP,CDP/CTP (module M00052, complete in this genome)
1. UMP <=> UDP. ATP + UMP <=> ADP + UDP (R00158, EC 2.7.4.22). Catalysed by uridylate kinase: pyrH (BTQ_1881).
2. UDP <=> UTP. ATP + UDP <=> ADP + UTP (R00156, EC 2.7.4.6). Catalysed by nucleoside-diphosphate kinase: BTQ_1688.
3. UTP => CTP. ATP + UTP + Ammonia <=> ADP + Orthophosphate + CTP (R00571, EC 6.3.4.2). Catalysed by CTP synthase: pyrG (BTQ_2022). Alternatively: ATP + UTP + L-Glutamine + H2O <=> ADP + Orthophosphate + CTP + L-Glutamate (R00573, EC 6.3.4.2). Catalysed by CTP synthase: pyrG.
4. CTP <=> CDP. ATP + CDP <=> ADP + CTP (R00570, EC 2.7.4.6). Catalysed by nucleoside-diphosphate kinase: BTQ_1688.

## Adenine ribonucleotide degradation, AMP => Urate (module M00958, complete in this genome)
1. AMP => IMP. Reaction R00181. No gene is listed for this step.
2. IMP => Inosine. IMP + H2O <=> Inosine + Orthophosphate (R01126, EC 3.1.3.5). Catalysed by 5'/3'-nucleotidase: surE (BTQ_1696).
3. From the substrate of step 1: AMP => Adenosine. AMP + H2O <=> Adenosine + Orthophosphate (R00183, EC 3.1.3.5). Catalysed by 5'/3'-nucleotidase: surE.
4. Adenosine => Inosine. Adenosine + H2O <=> Inosine + Ammonia (R01560, EC 3.5.4.4). Catalysed by purine-nucleoside/S-methyl-5'-thioadenosine phosphorylase / adenosine deaminase: BTQ_1665.
5. Inosine <=> Hypoxanthine. Inosine + Orthophosphate <=> Hypoxanthine + alpha-D-Ribose 1-phosphate (R01863, EC 2.4.2.1). Catalysed by purine-nucleoside/S-methyl-5'-thioadenosine phosphorylase / adenosine deaminase: BTQ_1665.
6. Hypoxanthine => Xanthine. Hypoxanthine + NAD+ + H2O <=> Xanthine + NADH + H+ (R01768, EC 1.17.1.4). Catalysed by xanthine dehydrogenase small subunit: xdhA (BTQ_2524); xanthine dehydrogenase large subunit: xdhB (BTQ_2523).
7. Xanthine => Urate. Xanthine + NAD+ + H2O <=> Urate + NADH + H+ (R02103, EC 1.17.1.4). Catalysed by xanthine dehydrogenase small subunit: xdhA; xanthine dehydrogenase large subunit: xdhB.

## Adenine ribonucleotide biosynthesis, IMP => ADP,ATP (module M00049, complete in this genome)
1. IMP => N6-(1,2-Dicarboxyethyl)-AMP. GTP + IMP + L-Aspartate <=> GDP + Orthophosphate + N6-(1,2-Dicarboxyethyl)-AMP (R01135, EC 6.3.4.4). Catalysed by adenylosuccinate synthase: purA (BTQ_1674), BTQ_5284.
2. N6-(1,2-Dicarboxyethyl)-AMP => AMP. N6-(1,2-Dicarboxyethyl)-AMP <=> Fumarate + AMP (R01083, EC 4.3.2.2). Catalysed by adenylosuccinate lyase: purB (BTQ_2710).
3. AMP <=> ADP. ATP + AMP <=> 2 ADP (R00127, EC 2.7.4.3). Catalysed by adenylate kinase: adk (BTQ_758).
4. ADP <=> ATP. ATP + NDP <=> ADP + Nucleoside triphosphate (R00331, EC 2.7.4.6). Catalysed by nucleoside-diphosphate kinase: BTQ_1688.

## Guanine ribonucleotide degradation, GMP => Urate (module M00959, complete in this genome)
1. GMP => Guanosine. GMP + H2O <=> Guanosine + Orthophosphate (R01227, EC 3.1.3.5). Catalysed by 5'/3'-nucleotidase: surE.
2. Guanosine <=> Guanine. Guanosine + Orthophosphate <=> Guanine + alpha-D-Ribose 1-phosphate (R02147, EC 2.4.2.1). Catalysed by purine-nucleoside/S-methyl-5'-thioadenosine phosphorylase / adenosine deaminase: BTQ_1665.
3. Guanine => Xanthine. Guanine + H2O <=> Xanthine + Ammonia (R01676, EC 3.5.4.3). Catalysed by guanine deaminase: guaD (BTQ_2309).
4. Xanthine => Urate. Reaction R02103 (xdhA, xdhB), as in step 7 of module M00958.

## Further reactions
- AMP => Adenine. AMP + H2O <=> Adenine + D-Ribose 5-phosphate (R00182, EC 3.2.2.4). Catalysed by AMP nucleosidase: amn (BTQ_3896).
- Adenine <=> AMP. AMP + Diphosphate <=> Adenine + 5-Phospho-alpha-D-ribose 1-diphosphate (R00190, EC 2.4.2.7). Catalysed by adenine phosphoribosyltransferase: apt (BTQ_514).
- Adenine => Hypoxanthine. Adenine + H2O <=> Hypoxanthine + Ammonia (R01244, EC 3.5.4.2). Catalysed by adenine deaminase: add (BTQ_2307).
- Hypoxanthine => IMP. IMP + Diphosphate <=> Hypoxanthine + 5-Phospho-alpha-D-ribose 1-diphosphate (R01132, EC 2.4.2.8). Catalysed by hypoxanthine phosphoribosyltransferase: BTQ_2780.
- dGTP => Deoxyguanosine. dGTP + H2O <=> Deoxyguanosine + Triphosphate (R01856, EC 3.1.5.1). Catalysed by dGTPase: dgt (BTQ_2956).
- dGMP => Deoxyguanosine. dGMP + H2O <=> Deoxyguanosine + Orthophosphate (R01968, EC 3.1.3.5). Catalysed by 5'/3'-nucleotidase: surE.
- Guanine => GMP. GMP + Diphosphate <=> Guanine + 5-Phospho-alpha-D-ribose 1-diphosphate (R01229, EC 2.4.2.8). Catalysed by hypoxanthine phosphoribosyltransferase: BTQ_2780.
- dGMP <=> dGDP. ATP + dGMP <=> ADP + dGDP (R02090, EC 2.7.4.8). Catalysed by guanylate kinase: gmk.
- Cytosine => Uracil. Cytosine + H2O <=> Uracil + Ammonia (R00974, EC 3.5.4.1). Catalysed by cytosine/creatinine deaminase: BTQ_4929.
- Uracil => UMP. UMP + Diphosphate <=> Uracil + 5-Phospho-alpha-D-ribose 1-diphosphate (R00966, EC 2.4.2.9). Catalysed by uracil phosphoribosyltransferase: upp (BTQ_1038); pyrimidine operon attenuation protein / uracil phosphoribosyltransferase: BTQ_2458.
- UMP => Uridine. UMP + H2O <=> Uridine + Orthophosphate (R00963, EC 3.1.3.5). Catalysed by 5'/3'-nucleotidase: surE.
- CMP => Cytidine. CMP + H2O <=> Cytidine + Orthophosphate (R00511, EC 3.1.3.5). Catalysed by 5'/3'-nucleotidase: surE.
- CMP <=> CDP. ATP + CMP <=> ADP + CDP (R00512, EC 2.7.4.25). Catalysed by CMP/dCMP kinase: cmk (BTQ_2283).
- Cytidine => Uridine. Cytidine + H2O <=> Uridine + Ammonia (R01878, EC 3.5.4.5). Catalysed by cytidine deaminase: cdd (BTQ_3706).
- dUMP => dUDP. ATP + dUMP <=> ADP + dUDP (R02098, EC 2.7.4.9). Catalysed by dTMP kinase: tmk.
- dUMP => Deoxyuridine. dUMP + H2O <=> Deoxyuridine + Orthophosphate (R02102, EC 3.1.3.5). Catalysed by 5'/3'-nucleotidase: surE.
- dCMP => Deoxycytidine. dCMP + H2O <=> Deoxycytidine + Orthophosphate (R01664, EC 3.1.3.5). Catalysed by 5'/3'-nucleotidase: surE.
- dCMP <=> dCDP. ATP + dCMP <=> ADP + dCDP (R01665, EC 2.7.4.25). Catalysed by CMP/dCMP kinase: cmk.
- Deoxycytidine => Deoxyuridine. Deoxycytidine + H2O <=> Deoxyuridine + Ammonia (R02485, EC 3.5.4.5). Catalysed by cytidine deaminase: cdd.
- dCTP => dUTP. dCTP + H2O <=> dUTP + Ammonia (R02325, EC 3.5.4.13). Catalysed by dCTP deaminase: dcd (BTQ_877).
- dTMP => Thymidine. dTMP + H2O <=> Thymidine + Orthophosphate (R01569, EC 3.1.3.5). Catalysed by 5'/3'-nucleotidase: surE.
- Thymidine <=> Thymine. Thymidine + Orthophosphate <=> Thymine + 2-Deoxy-D-ribose 1-phosphate (R01570, EC 2.4.2.4). Catalysed by thymidine phosphorylase: deoA (BTQ_3705).
- dTTP => dTMP. dTTP + H2O <=> dTMP + Diphosphate (R11323, EC 3.6.1.-). Catalysed by nucleoside triphosphate pyrophosphatase: maf (BTQ_1031).
- Adenosine <=> AMP. ATP + Adenosine <=> ADP + AMP (R00185, EC 2.7.1.20). Catalysed by adenosine kinase: BTQ_2771.
- Adenosine <=> Adenine. Adenosine + Orthophosphate <=> Adenine + alpha-D-Ribose 1-phosphate (R01561, EC 2.4.2.1). Catalysed by purine-nucleoside/S-methyl-5'-thioadenosine phosphorylase / adenosine deaminase: BTQ_1665.
- Xanthine => Xanthosine 5'-phosphate. Xanthosine 5'-phosphate + Diphosphate <=> Xanthine + 5-Phospho-alpha-D-ribose 1-diphosphate (R02142, EC 2.4.2.8). Catalysed by hypoxanthine phosphoribosyltransferase: BTQ_2780.
- Xanthosine 5'-phosphate => Xanthosine. Xanthosine 5'-phosphate + H2O <=> Xanthosine + Orthophosphate (R02719, EC 3.1.3.5). Catalysed by 5'/3'-nucleotidase: surE.
- ATP => dATP. ATP + Formate <=> dATP + CO2 + H2O (R11634, EC 1.1.98.6). Catalysed by ribonucleoside-triphosphate reductase (formate): nrdD (BTQ_2105).
- GTP => dGTP. GTP + Formate <=> dGTP + CO2 + H2O (R11633, EC 1.1.98.6). Catalysed by ribonucleoside-triphosphate reductase (formate): nrdD.
- UTP => UMP. UTP + H2O <=> UMP + Diphosphate (R00662, EC 3.6.1.-). Catalysed by nucleoside triphosphate pyrophosphatase: maf.
- UTP => dUTP. UTP + Formate <=> dUTP + CO2 + H2O (R11635, EC 1.1.98.6). Catalysed by ribonucleoside-triphosphate reductase (formate): nrdD.
- CTP => CMP. CTP + H2O <=> CMP + Diphosphate (R00515, EC 3.6.1.-). Catalysed by nucleoside triphosphate pyrophosphatase: maf.
- CTP => dCTP. CTP + Formate <=> dCTP + CO2 + H2O (R11636, EC 1.1.98.6). Catalysed by ribonucleoside-triphosphate reductase (formate): nrdD.
- XTP => Xanthosine 5'-phosphate. XTP + H2O <=> Xanthosine 5'-phosphate + Diphosphate (R02720, EC 3.6.1.66). Catalysed by XTP/dITP diphosphohydrolase: rdgB (BTQ_2337).
- dIDP <=> dITP. ATP + dIDP <=> ADP + dITP (R03530, EC 2.7.4.6). Catalysed by nucleoside-diphosphate kinase: BTQ_1688.
- dITP => 2'-Deoxyinosine 5'-phosphate. dITP + H2O <=> 2'-Deoxyinosine 5'-phosphate + Diphosphate (R03531, EC 3.6.1.66). Catalysed by XTP/dITP diphosphohydrolase: rdgB.
- 2'-Deoxyinosine 5'-phosphate => Deoxyinosine. 2'-Deoxyinosine 5'-phosphate + H2O <=> Deoxyinosine + Orthophosphate (R12958, EC 3.1.3.5). Catalysed by 5'/3'-nucleotidase: surE.
- IDP <=> ITP. ATP + IDP <=> ADP + ITP (R00722, EC 2.7.4.6). Catalysed by nucleoside-diphosphate kinase: BTQ_1688.
- dAMP <=> dADP. ATP + dAMP <=> ADP + dADP (R01547, EC 2.7.4.3). Catalysed by adenylate kinase: adk.
- dAMP => Deoxyadenosine. dAMP + H2O <=> Deoxyadenosine + Orthophosphate (R02088, EC 3.1.3.5). Catalysed by 5'/3'-nucleotidase: surE.

## Modules complete in this genome
- Adenine ribonucleotide biosynthesis, IMP => ADP,ATP (M00049)
- Guanine ribonucleotide biosynthesis, IMP => GDP,GTP (M00050)
- Pyrimidine ribonucleotide biosynthesis, UMP => UDP/UTP,CDP/CTP (M00052)
- Deoxyribonucleotide biosynthesis, ADP/GDP/CDP/UDP => dATP/dGTP/dCTP/dUTP (M00053)
- Pyrimidine deoxyribonucleotide biosynthesis, UDP => dTTP (M00938)
- Guanine ribonucleotide degradation, GMP => Urate (M00959)
- Adenine ribonucleotide degradation, AMP => Urate (M00958)
